Sphingolipid metabolism in Burkholderia xenovorans (strain LB400)
Subsystem of Path2Models BMID000000141567, a genome-scale metabolic model of Burkholderia xenovorans (strain LB400). It holds 3 reactions and 4 genes.
The model assigns no subsystems; reactions are grouped by the KEGG pathway of their KEGG reaction, so a group may be only a fragment of its pathway. Arrows are two-way because the pipeline did not curate directions.

1. UDP-glucose:N-acylsphingosine D-glucosyltransferase, EC 2.4.1.80
   H(+) + UDP + beta-D-glucosyl-(1<->1)-ceramide <-> N-acylsphingosine + UDP-D-glucose(2-)  (intracellular)
   Genes: Bxe_A2063 or Bxe_A2068 or Bxe_B0384

2. D-Glucosyl-N-acylsphingosine glucohydrolase, EC 3.2.1.45, 3.2.1.62
   H2O + beta-D-glucosyl-(1<->1)-ceramide <-> N-acylsphingosine + D-glucopyranose  (intracellular)
   Genes: Bxe_A2063 or Bxe_A2068 or Bxe_B0384

3. Sulfatide sulfohydrolase, EC 3.1.6.1, 3.1.6.8
   2 H(+) + D-galactosyl-N-acylsphingosine + sulfate <-> galactosylceramide sulfate + H2O  (intracellular)
   Genes: Bxe_A2132

Genes: Bxe_A2063, Bxe_A2068, Bxe_B0384, Bxe_A2132